Valine, leucine and isoleucine biosynthesis in Ilyobacter polytropus (strain DSM 2926 / CuHBu1)
Subsystem of Path2Models BMID000000140881, a genome-scale metabolic model of Ilyobacter polytropus (strain DSM 2926 / CuHBu1). It holds 24 reactions and 25 genes.
The model assigns no subsystems; reactions are grouped by the KEGG pathway of their KEGG reaction, so a group may be only a fragment of its pathway. Arrows are two-way because the pipeline did not curate directions.

- H2O + citraconate(2-) ⇌ D-erythro-3-methylmalate(2-) in the intracellular. R03898 (EC 4.2.1.35), encoded by Ilyop_1162 or Ilyop_1163.
- NADH(2-) + CO(2) + 2-oxobutanoate ⇌ D-erythro-3-methylmalate(2-) + NAD(+) in the intracellular. (2R,3S)-3-methylmalate:NAD+ oxidoreductase (EC 1.1.1.85, 1.1.1.n5), encoded by Ilyop_1161 or Ilyop_2094.
- H(+) + NADH(2-) + NH4(+) + 4-methyl-2-oxopentanoate ⇌ L-leucine zwitterion + H2O + NAD(+) in the intracellular. L-leucine:NAD+ oxidoreductase (deaminating) (EC 1.4.1.9), encoded by Ilyop_0980 or Ilyop_0562 or Ilyop_1691 or MetaCyc_GJ9I_1001_MONOMER.
- 4-methyl-2-oxopentanoate + L-glutamate ⇌ L-leucine zwitterion + 2-oxoglutarate in the intracellular. L-Leucine:2-oxoglutarate aminotransferase (EC 2.6.1.42, 2.6.1.6, 2.6.1.67), encoded by Ilyop_0562 or Ilyop_1691 or Ilyop_0980 or MetaCyc_GJ9I_1722_MONOMER.
- 3-methyl-2-oxobutanoate + L-glutamate ⇌ L-valine zwitterion + 2-oxoglutarate in the intracellular. L-Valine:2-oxoglutarate aminotransferase (EC 2.6.1.42, 2.6.1.6), encoded by Ilyop_0562 or Ilyop_1691 or Ilyop_0980 or MetaCyc_GJ9I_1722_MONOMER.
- 2-oxoglutarate + L-isoleucine zwitterion ⇌ (S)-3-methyl-2-oxovalerate + L-glutamate in the intracellular. L-Isoleucine:2-oxoglutarate aminotransferase (EC 2.6.1.42, 2.6.1.67), encoded by Ilyop_0562 or Ilyop_1691 or Ilyop_0980 or MetaCyc_GJ9I_1722_MONOMER.
- H2O + (S)-3-methyl-2-oxovalerate ⇌ (2R,3R)-2,3-dihydroxy-3-methylpentanoate in the intracellular. (R)-2,3-Dihydroxy-3-methylpentanoate hydro-lyase (EC 4.2.1.9), encoded by Ilyop_1160 or MetaCyc_GJ9I_1183_MONOMER.
- H(+) + (R)-3-hydroxy-3-methyl-2-oxopentanoate + NADPH ⇌ (2R,3R)-2,3-dihydroxy-3-methylpentanoate + NADP(+) in the intracellular. (R)-2,3-Dihydroxy-3-methylpentanoate:NADP+ oxidoreductase (isomerizing) (EC 1.1.1.86), encoded by Ilyop_1157.
- H(+) + 3-hydroxy-3-methyl-2-oxobutanoate + NADPH ⇌ NADP(+) + 2,3-dihydroxy-3-methylbutanoate in the intracellular. (R)-2,3-Dihydroxy-3-methylbutanoate:NADP+ oxidoreductase (isomerizing) (EC 1.1.1.86), encoded by Ilyop_1157.
- 2,3-dihydroxy-3-methylbutanoate ⇌ H2O + 3-methyl-2-oxobutanoate in the intracellular. 2,3-Dihydroxy-3-methylbutanoate hydro-lyase (EC 4.2.1.9), encoded by Ilyop_1160 or MetaCyc_GJ9I_1183_MONOMER.
- H2O + acetyl-CoA(4-) + 3-methyl-2-oxobutanoate ⇌ H(+) + CoA + (2S)-2-isopropylmalate(2-) in the intracellular. acetyl-CoA:3-methyl-2-oxobutanoate C-acetyltransferase (thioester-hydrolysing, carboxymethyl-forming) (EC 2.3.3.13, 4.1.3.12), encoded by Ilyop_1164 or MetaCyc_GJ9I_1187_MONOMER.
- (2S)-2-isopropylmalate(2-) ⇌ 2-isopropylmaleate(2-) + H2O in the intracellular. 2-Isopropylmalate hydro-lyase (EC 4.2.1.33), encoded by Ilyop_1162 or Ilyop_1163 or MetaCyc_GJ9I_1185_MONOMER.
- (2R,3S)-3-isopropylmalate(2-) ⇌ 2-isopropylmaleate(2-) + H2O in the intracellular. 3-Isopropylmalate hydro-lyase (EC 4.2.1.33), encoded by Ilyop_1162 or Ilyop_1163 or MetaCyc_GJ9I_1185_MONOMER.
- H(+) + NADH(2-) + NH4(+) + 3-methyl-2-oxobutanoate ⇌ L-valine zwitterion + H2O + NAD(+) in the intracellular. L-Valine:NAD+ oxidoreductase(deaminating) (EC 1.4.1.23, 1.4.1.9), encoded by Ilyop_0980 or Ilyop_0562 or Ilyop_1691.
- H(+) + NADH(2-) + (2S)-2-isopropyl-3-oxosuccinate(2-) ⇌ NAD(+) + (2R,3S)-3-isopropylmalate(2-) in the intracellular. 3-Isopropylmalate:NAD+ oxidoreductase (EC 1.1.1.85), encoded by Ilyop_1161 or Ilyop_2094 or MetaCyc_GJ9I_2169_MONOMER or MetaCyc_GJ9I_1184_MONOMER.
- H2O + L-isoleucine zwitterion + NAD(+) ⇌ H(+) + NADH(2-) + NH4(+) + (S)-3-methyl-2-oxovalerate in the intracellular. L-Isoleucine:NAD+ oxidoreductase(deaminating) (EC 1.4.1.9), encoded by Ilyop_0980 or Ilyop_0562 or Ilyop_1691.
- NH4(+) + 2-oxobutanoate ⇌ L-threonine zwitterion in the intracellular. L-threonine ammonia-lyase (2-oxobutanoate-forming) (EC 4.3.1.19), encoded by Ilyop_1231 or MetaCyc_GJ9I_1257_MONOMER.
- 3-methyl-2-oxobutanoate + L-alanine zwitterion ⇌ L-valine zwitterion + pyruvate in the intracellular. L-Valine:pyruvate aminotransferase (EC 2.6.1.66), encoded by Ilyop_0562 or Ilyop_0980 or Ilyop_1691.
- H(+) + 2-oxobutanoate + pyruvate ⇌ (S)-2-hydroxy-2-ethyl-3-oxobutanoate + CO(2) in the intracellular. pyruvate:2-oxobutanoate acetaldehydetransferase (decarboxylating) (EC 2.2.1.6, 4.1.3.18), encoded by Ilyop_2483 or Ilyop_2484 or MetaCyc_GJ9I_2572_MONOMER or MetaCyc_GJ9I_1181_MONOMER or MetaCyc_GJ9I_2573_MONOMER or MetaCyc_GJ9I_1182_MONOMER.
- (S)-2-hydroxy-2-ethyl-3-oxobutanoate ⇌ (R)-3-hydroxy-3-methyl-2-oxopentanoate in the intracellular. (S)-2-Aceto-2-hydroxybutanoate:NADP+ oxidoreductase (isomerizing) (EC 1.1.1.86, 5.4.99.3), encoded by Ilyop_1157.
- H(+) + 2 pyruvate ⇌ CO(2) + 2-acetyllactate in the intracellular. pyruvate:pyruvate acetaldehydetransferase (decarboxylating) (EC 2.2.1.6, 4.1.3.18), encoded by Ilyop_2483 or Ilyop_2484 or MetaCyc_GJ9I_2572_MONOMER or MetaCyc_GJ9I_1181_MONOMER or MetaCyc_GJ9I_2573_MONOMER or MetaCyc_GJ9I_1182_MONOMER.
- 3-hydroxy-3-methyl-2-oxobutanoate ⇌ 2-acetyllactate in the intracellular. 2-Acetolactate methylmutase (EC 1.1.1.86, 5.4.99.3), encoded by Ilyop_1157.
- H(+) + (2S)-2-isopropyl-3-oxosuccinate(2-) ⇌ CO(2) + 4-methyl-2-oxopentanoate in the intracellular. R01652 (EC 1.1.1.85), encoded by Ilyop_1161 or Ilyop_2094.
- H2O + citraconate(2-) ⇌ D-citramalate(2-) in the intracellular. (R)-2-Methylmalate hydro-lyase (EC 4.2.1.35), encoded by Ilyop_1162 or Ilyop_1163.